KBase model GCF_000196115.1, a genome-scale metabolic model of Rhodopirellula baltica SH 1: subsystems with one or two reactions
The model file names no subsystems; reactions are grouped by the subsystem or pathway that their identifiers have in BiGG, VMH, KEGG or MetaCyc, so a group may be only a fragment of its pathway.

Cysteine Metabolism
- H2O + ATP + GTP + Sulfate <=> Phosphate + PPi + GDP + H+ + APS in the cytosol. Sulfate adenyltransferase, encoded by RB7943 and RB7941.
- H2S2O3 + O-Acetyl-L-serine + trdrd => Acetate + H+ + Sulfite + L-Cysteine + trdox in the cytosol. O3-acetyl-L-serine:thiosulfate 2-amino-2-carboxyethyltransferase (reducing, L-cysteine-forming) (EC 2.5.1.47, 2.5.1.49), encoded by RB6932 and RB10170 and RB4386.

superpathway of (Kdo)2-lipid A biosynthesis
- D-Arabinose5-phosphate <=> D-Ribulose5-phosphate in the cytosol. D-arabinose-5-phosphate aldose-ketose-isomerase (EC 5.3.1.13), encoded by RB9823.

(aminomethyl)phosphonate degradation
- H2O + PPi => 2 Phosphate + H+ in the cytosol. diphosphate phosphohydrolase (EC 3.6.1.1), encoded by RB7084.

Lipid A-core biosynthesis (E. coli K-12)
- 3 H+ + kdo2-lipid a + ADP-L-glycero-D-manno-heptose <=> ADP + heptosyl-kdo2-lipidA in the cytosol. heptosyltransferase I (LPS core synthesis) (EC 2.4.-.-), encoded by RB9245.
- ADP-L-glycero-D-manno-heptose + heptosyl-kdo2-lipidA => ADP + heptosyl-heptosyl-kdo2-lipidA in the cytosol. heptosyltransferase II (LPS core synthesis) (EC 2.-.-.-), no gene assigned.

Taurine and hypotaurine metabolism
- ATP + Acetate <=> ADP + Acetylphosphate in the cytosol. ATP:acetate phosphotransferase (EC 2.7.2.1, 2.7.2.15), encoded by RB2582 and RB9655.
- Phosphate + Acetyl-CoA <=> CoA + Acetylphosphate in the cytosol. acetyl-CoA:phosphate acetyltransferase (EC 2.3.1.8), encoded by RB9654 and RB4732.

Transport, Vacuolar
- H2O [cytosol] => H2O [extracellular space]. H2Ot5, no gene assigned.
- L-Glutamate [extracellular space] + H+ [extracellular space] <=> L-Glutamate [cytosol] + H+ [cytosol]. GLUt2, encoded by RB2788.

Inositol phosphate metabolism
- H2O + Inositol 1-phosphate => Phosphate + L-Inositol in the cytosol. 1D-myo-Inositol 1-phosphate phosphohydrolase (EC 3.1.3.25), encoded by RB5696 and RB422.
- H2O + Inositol 4-phosphate => Phosphate + L-Inositol in the cytosol. 1D-myo-Inositol 4-phosphate phosphohydrolase (EC 3.1.3.25), encoded by RB5696 and RB422.

Purine and Pyrimidine Biosynthesis
- S-Dihydroorotate + Menaquinone 8 => Orotate + Menaquinol 8 in the cytosol. dihydroorotic acid (menaquinone-8) (EC 1.3.3.1), encoded by (RB1742 and RB8748) or (RB4738 and RB9748).

poly(ribitol phosphate) wall teichoic acid biosynthesis I (B. subtilis)
- UDP-N-acetyl-D-mannosamine + Undecaprenyl diphospho N-acetyl-glucosamine <=> UDP + N-Acetyl-beta-D-mannosaminyl-1,4-N-acetyl-D- glucosaminyldiphosphoundecaprenol in the cytosol. UDP-N-acetyl-D-mannosamine:N-acetyl-beta-D-glucosaminyldiphosphoundecaprenol beta-1,4-N-acetylmannosaminyltransferase (EC 2.4.1.187), encoded by RB1367.

glycerol degradation I
- Glycerol [cytosol] <=> Glycerol [extracellular space]. glycerol transport in/out via diffusion reversible, encoded by RB8872.

Butirosin and neomycin biosynthesis
- NADH + FMN + 2 H+ => NAD + FMNH2 in the cytosol. FMNH2:NAD+ oxidoreductase (EC 1.5.1.-, 1.5.1.29, 1.5.1.39), encoded by RB12599.

Aminobenzoate degradation
- H2O + Benzamide => NH3 + Benzoate in the cytosol. Acylamide aminohydrolase (EC 3.5.1.4), encoded by RB5720 and RB5695.
- H2O + 4-Nitrophenyl phosphate => Phosphate + PNP in the cytosol. 4-Nitrophenyl phosphate phosphohydrolase (EC 3.1.3.1, 3.1.3.2, 3.1.3.41), encoded by RB8052 and RB5524 and RB10149 and RB5778 and RB88 and RB1934.

Sulfur metabolism
- APS + trdrd => AMP + H+ + Sulfite + trdox in the cytosol. AMP,sulfite:thioredoxin-disulfide oxidoreductase(adenosine-5'-phosphosulfate-forming) (EC 1.8.4.10), encoded by RB6993.
- 3-phosphoadenylylsulfate + trdrd => Adenosine 3-5-bisphosphate + H+ + Sulfite + trdox in the cytosol. adenosine 3',5'-bisphosphate,sulfite:oxidized-thioredoxin oxidoreductase (3'-phosphoadenosine-5'-phosphosulfate -forming) (EC 1.8.4.8), encoded by RB6993.

Transport, periplasmatic
- H+ [extracellular space] + Uridine [extracellular space] <=> H+ [cytosol] + Uridine [cytosol]. Uridine permease, encoded by RB9943 or RB12406.

Lipoic acid metabolism
- ATP + Lipoate <=> PPi + Lipoyl-AMP in the cytosol. ATP:lipoate adenylyltransferase (EC 2.7.7.63), encoded by RB7072 and RB7583.

superoxide radicals degradation
- 2 H+ + 2 O2- => O2 + H2O2 in the cytosol. Superoxide:superoxide oxidoreductase (EC 1.15.1.1), encoded by RB6688.

superpathway of chorismate metabolism
- H2O + GTP => Formate + H+ + 7,8-Dihydroneopterin 3'-triphosphate in the cytosol. GTP 7,8-8,9-dihydrolase (EC 3.5.4.16), encoded by RB11853.
- 1-4-Dihydroxy-2-naphthoate + Farnesylfarnesylgeraniol => CO2 + PPi + 2-Demethylmenaquinol 8 in the cytosol. 1,4-dihydroxy-2-naphthoate octaprenyltransferase (EC 2.5.1.74), no gene assigned.

choline-O-sulfate degradation
- H2O + Choline sulfate => Sulfate + H+ + Choline in the cytosol. Choline sulfate sulfohydrolase (EC 3.1.6.6), encoded by RB2613 and RB3956 and RB110 and RB4880 and RB5424 and RB8423 and RB13157 and RB5305 and RB763 and RB6781 and RB8596 and RB684 and RB3755 and RB2135 and RB1205.

Lysine degradation
- 2-Oxo-6-aminocaproate => H2O + H+ + delta1-Piperideine-2-carboxylate in the cytosol. 6-Amino-2-oxohexanoate cyclation, no gene assigned.
- L-Lysine <=> L-beta-Lysine in the cytosol. L-Lysine 2,3-aminomutase (EC 5.4.3.2), encoded by RB1214.

Citric Acid Cycle
- Fumarate + Menaquinol 8 <=> Succinate + Menaquinone 8 in the cytosol. fumarate reductase (EC 1.3.99.1), encoded by RB10554 or RB10553 or (RB10555 and RB10554).
- Fumarate + 2-Demethylmenaquinol 8 <=> Succinate + 2-Demethylmenaquinone 8 in the cytosol. fumarate reductase (EC 1.3.99.1), encoded by RB10554 or RB10553 or (RB10555 and RB10554).

Oxidoreduction of electron transfer metabolites
- NADH [cytosol] + 4.5 H+ [cytosol] + Ubiquinone-8 [cytosol] <=> NAD [cytosol] + 3.5 H+ [extracellular space] + Ubiquinol-8 [cytosol]. NADH dehydrogenase (ubiquinone-8 & 3.5 protons) (EC 1.6.5.3), encoded by RB1427 and RB10313 and RB10310 and RB1430.

rubber biosynthesis
- Isopentenyldiphosphate + Farnesyldiphosphate => PPi + H+ + trans,trans,cis-Geranylgeranyl diphosphate in the cytosol. Farnesyl diphosphate:Isopentenyl diphosphate farnesyl cistransferase (EC 2.5.1.-), encoded by RB10335.

Alanine and Aspartate Metabolism
- H2O + FAD + H+ + D-Alanine <=> NH3 + Pyruvate + FADH2 in the cytosol. D-Amino acid dehydrogenase (EC 1.4.99.1), encoded by RB5278.

Glutathione metabolism
- H2O + Cys-Gly <=> Glycine + L-Cysteine in the cytosol. L-cysteinylglycine dipeptidase (EC 3.4.11.1, 3.4.11.2, 3.4.11.23), encoded by RB3478 or RB12107 or RB8547 or RB7985 or RB7985.
- L-Glutamate + Cys-Gly => H2O + GSH in the cytosol. glutathione gamma-glutamylaminopeptidase (EC 2.3.2.2, 3.4.19.13), no gene assigned.

heterolactic fermentation
- NAD + 6-Phospho-D-gluconate <=> NADH + CO2 + D-Ribulose5-phosphate in the cytosol. rxn11040 (EC 1.1.1.343, 1.1.1.44), encoded by RB2817.

ATP biosynthesis
- ADP [cytosol] + Phosphate [cytosol] + 4 H+ [extracellular space] <=> H2O [cytosol] + ATP [cytosol] + 3 H+ [cytosol]. F(1)-ATPase (EC 3.6.3.14, 7.1.2.2), encoded by RB10213 and RB10217 and RB10219 and RB10215 and RB10216.

adenosylcobalamin biosynthesis II (aerobic)
- S-Adenosyl-L-methionine + UroporphyrinogenIII <=> S-Adenosyl-homocysteine + H+ + Precorrin 1 in the cytosol. S-adenosyl-L-methionine:uroporphyrinogen-III C-methyltransferase (EC 2.1.1.107), encoded by RB7020.
- S-Adenosyl-L-methionine + Precorrin 1 <=> S-Adenosyl-homocysteine + Precorrin 2 in the cytosol. S-adenosyl-L-methionine:precorrin-1 C-methyltransferase (EC 2.1.1.107), encoded by RB7020.

Butanoate metabolism
- ATP + CoA + Acetoacetate => PPi + AMP + H+ + Acetoacetyl-CoA in the cytosol. Acetoacetate:CoA ligase (AMP-forming) (EC 6.2.1.16), encoded by RB8524 and RB2103 and RB386.

superpathway of methylglyoxal degradation
- D-Lactate + Ubiquinone-8 => Pyruvate + Ubiquinol-8 in the cytosol. D-lactate dehydrogenase (EC 1.1.-.-, 1.1.2.4, 1.1.5.-), encoded by RB8859.

aerobic respiration I (cytochrome c)
- NADH + H+ + Ubiquinone-8 => NAD + Ubiquinol-8 in the cytosol. dihydronicotinamide adenine dinucleotide-coenzyme Q reductase (EC 1.6.5.2, 1.6.5.3, 1.6.5.9), encoded by RB5766 or RB1134.
- Succinate + Ubiquinone-8 <=> Fumarate + Ubiquinol-8 in the cytosol. fumarate reductase complex (i.e. FRD, involved in anaerobic respiration, repressed in aerobic respiration) (EC 1.3.5.1, 1.3.99.1), encoded by RB10554 or RB10553 or (RB10555 and RB10554).

enterobacterial common antigen biosynthesis
- UDP-N-acetylglucosamine + Undecaprenylphosphate <=> UMP + Undecaprenyl diphospho N-acetyl-glucosamine in the cytosol. UDP-N-acetyl-D-glucosamine:undecaprenyl-phosphate N-acetyl-D-glucosamine phosphotransferase (EC 2.7.8.33), encoded by RB6472 and RB6895.

long-chain fatty acid activation
- ATP + CoA + ocdca => PPi + AMP + H+ + strcoa in the cytosol. acyl-coenzyme A ligase (EC 6.2.1.3), encoded by RB8524 and RB2103 and RB386.
- ATP + CoA + Myristic acid => PPi + AMP + H+ + Myristoyl-CoA in the cytosol. acyl-coenzyme A ligase (EC 6.2.1.3), encoded by RB8524 and RB2103 and RB386.

Methionine and cysteine metabolism
- Succinate + H+ + Cystathionine <=> L-Cysteine + O-Succinyl-L-homoserine in the cytosol. O-Succinyl-L-homoserine succinate-lyase (adding cysteine) (EC 2.5.1.48), encoded by RB6442.

Valine, leucine, and isoleucine metabolism
- NAD + 3-Hydroxyisobutyrate <=> NADH + H+ + 3-Oxo-2-methylpropanoate in the cytosol. 3-Hydroxy-2-methylpropanoate:NAD+ oxidoreductase (EC 1.1.1.31), encoded by RB13140 or RB1092.
- NAD + 2-Isopropylmalate => NADH + CO2 + 4MOP in the cytosol. 3-isopropylmalate dehydrogenase, no gene assigned.

Central Metabolism
- CO2 + H+ + Succinyl-CoA + Reducedferredoxin <=> CoA + 2-Oxoglutarate + Oxidizedferredoxin in the cytosol. 2-oxoglutarate synthase (rev) (EC 1.2.7.3), encoded by RB6935 or RB6933.

Carbon fixation pathways in prokaryotes
- Fumarate + FADH2 => FAD + Succinate + H+ in the cytosol. Succinate:(acceptor) oxidoreductase (EC 1.3.99.1), encoded by RB10555 and RB10554 and RB10553.

superpathway of cytosolic glycolysis (plants), pyruvate dehydrogenase and TCA cycle
- NAD + CoA + 2-Oxoglutarate <=> NADH + CO2 + Succinyl-CoA in the cytosol. 2-Oxoglutarate dehydrogenase complex (EC 1.2.1.M9, 1.2.4.2, 1.8.1.4), encoded by RB9078 or RB2718 or RB9215.

Channel-type facilitator
- H+ [extracellular space] + K+ [cytosol] <=> H+ [cytosol] + K+ [extracellular space]. potassium transport out via proton antiport (EC 2.A.37.-.-), encoded by RB7675 or RB8035.

Styrene degradation
- H2O + Acrylamide => NH3 + Acrylate in the cytosol. AMID5 (EC 3.5.1.4), encoded by RB5720 and RB5695.

Nucleotide Metabolism
- AMP + Triphosphate <=> ADP + PPi in the cytosol. adenylate kinase (Inorganic triphosphate), encoded by RB1079 and RB7867.

superpathway of histidine, purine, and pyrimidine biosynthesis
- S-Dihydroorotate + Ubiquinone-8 => Orotate + Ubiquinol-8 in the cytosol. (S)-dihydroorotate:quinone oxidoreductase (EC 1.3.3.1, 1.3.5.2), encoded by (RB1742 and RB8748) or (RB4738 and RB9748).

Transport, Outer Membrane Porin
- K+ [extracellular space] <=> K+ [cytosol]. Potassium uptake (EC 1.A.1.-.-), encoded by RB5768.

Tryptophan metabolism
- H2O + Indole-3-acetamide => NH3 + Indoleacetate in the cytosol. Indole-3-acetamide amidohydrolase (EC 3.5.1.4), encoded by RB5720 and RB5695.

Respiration
- NADP + H+ + Reducedferredoxin <=> NADPH + Oxidizedferredoxin in the cytosol. Ferredoxin:NADP+ oxidoreductase (EC 1.18.1.2), encoded by RB10463.

pentose phosphate pathway (oxidative branch) I
- NADP + D-glucose-6-phosphate <=> NADPH + H+ + 6-phospho-D-glucono-1-5-lactone in the cytosol. D-glucose-6-phosphate:NADP+ 1-oxidoreductase (EC 1.1.1.363, 1.1.1.49), encoded by RB2735.

Fatty acid activation
- ATP + CoA + octadecenoate => PPi + AMP + Octadecenoyl-CoA in the cytosol. fatty-acid--CoA ligase (octadecenoate), encoded by RB8524 and RB2103 and RB386.

L-leucine degradation I
- NAD + CoA + 4MOP => NADH + CO2 + Isovaleryl-CoA in the cytosol. 4-methyl-2-oxopentanoate:NAD+ oxidoreductase (CoA-mehtylpropanoylating) (EC 1.2.1.25), no gene assigned.

L-isoleucine degradation I
- NAD + CoA + 3MOP => NADH + CO2 + 2-Methylbutyryl-CoA in the cytosol. (S)-3-methyl-2-oxopentanoate:NAD+ 2-oxidoreductase (CoA-methylbutanoylating) (EC 1.2.1.-, 1.2.1.25), no gene assigned.

Threonine and Lysine Metabolism
- NADPH + NH3 + 2 H+ + tetrahydrodipicolinate => NADP + meso-2,6-Diaminopimelate in the cytosol. diaminopimelate dehydrogenase, no gene assigned.

D-Alanine metabolism
- ATP + 2 D-Alanine => ADP + Phosphate + H+ + Ala-Ala in the cytosol. D-AlanineD-Alanine ligase (ADP-forming) (EC 6.3.2.4), no gene assigned.

Fatty acid synthesis
- 15 NADPH + Acetyl-CoA + 22 H+ + 8 Malonyl-CoA => 7 H2O + 15 NADP + 9 CoA + 8 CO2 + octadecenoate in the cytosol. b-ketoacyl synthetase (n-C18:1), no gene assigned.

Lipids
- 12 NADPH + Acetyl-CoA + 17 H+ + 6 Malonyl-CoA => 5 H2O + 12 NADP + 7 CoA + 6 CO2 + Myristic acid in the cytosol. b-ketoacyl synthetase (n-C14:0), no gene assigned.

L-lysine biosynthesis I
- Pyruvate + L-Aspartate4-semialdehyde => 2 H2O + H+ + Dihydrodipicolinate in the cytosol. L-Aspartate-4-semialdehyde hydro-lyase (adding pyruvate and cyclizing) (EC 4.2.1.52), no gene assigned.

Teichoic acid biosynthesis
- Isopentenyldiphosphate + all-trans-Hexaprenyl diphosphate => PPi + H+ + all-trans-Heptaprenyl diphosphate in the cytosol. trans-hexaprenyltranstransferase (EC 2.5.1.-, 2.5.1.30), no gene assigned.